Metabolic pathways - Gallibacterium anatis (part 4 of 6)
KEGG pathway gan01100
Organism: Gallibacterium anatis (Prokaryotes > Bacteria > other Gammaproteobacteria > Gallibacterium)
Derived from the reference map by orthology, which does not show that the pathway is active here.

## GABA (gamma-Aminobutyrate) shunt (module M00027, partly present)
(3) Succinate semialdehyde <=> Succinate. Succinate semialdehyde + NAD+ + H2O <=> Succinate + NADH + H+ (R00713, EC 1.2.1.16). Catalysed by succinate-semialdehyde dehydrogenase / glutarate-semialdehyde dehydrogenase: UMN179_01161. Alternatively: Succinate semialdehyde + NADP+ + H2O <=> Succinate + NADPH + H+ (R00714, EC 1.2.1.16, 1.2.1.79). Catalysed by succinate-semialdehyde dehydrogenase / glutarate-semialdehyde dehydrogenase: UMN179_01161.

## Polyamine biosynthesis, arginine => agmatine => putrescine => spermidine (module M00133, partly present)
(1) L-Arginine <=> Agmatine. L-Arginine <=> Agmatine + CO2 (R00566, EC 4.1.1.19). Catalysed by arginine decarboxylase: UMN179_01290.
(2) Agmatine <=> Putrescine. Agmatine + H2O <=> Putrescine + Urea (R01157, EC 3.5.3.11). Catalysed by agmatinase: UMN179_01291.
(3) New starting compound: S-Adenosyl-L-methionine <=> S-Adenosylmethioninamine. S-Adenosyl-L-methionine + H+ <=> S-Adenosylmethioninamine + CO2 (R00178, EC 4.1.1.50). Catalysed by S-adenosylmethionine decarboxylase: UMN179_00604.
(4) S-Adenosylmethioninamine + Putrescine <=> Spermidine. Reaction R01920. No gene is listed for this step.

## C1-unit interconversion, prokaryotes (module M00140, partly present)
(1) Tetrahydrofolate <=> 5,10-Methylenetetrahydrofolate. Reaction R00945 (UMN179_00690), as in step 1 of module M00346.
(2) 5,10-Methylenetetrahydrofolate <=> 5,10-Methenyltetrahydrofolate. 5,10-Methylenetetrahydrofolate + NADP+ <=> 5,10-Methenyltetrahydrofolate + NADPH (R01220, EC 1.5.1.5). Catalysed by methylenetetrahydrofolate dehydrogenase (NADP+) / methenyltetrahydrofolate cyclohydrolase: UMN179_00436.
(3) 5,10-Methenyltetrahydrofolate <=> 10-Formyltetrahydrofolate. 5,10-Methenyltetrahydrofolate + H2O <=> 10-Formyltetrahydrofolate + H+ (R01655, EC 3.5.4.9). Catalysed by methylenetetrahydrofolate dehydrogenase (NADP+) / methenyltetrahydrofolate cyclohydrolase: UMN179_00436.
(4) 10-Formyltetrahydrofolate <=> Tetrahydrofolate. Reaction R00943. No gene is listed for this step.

## Isoleucine biosynthesis, pyruvate => 2-oxobutanoate (module M00535, partly present)
(1) Pyruvate <=> (R)-2-Methylmalate. Reaction R07399. No gene is listed for this step.
(2) (R)-2-Methylmalate <=> 2-Methylmaleate. (R)-2-Methylmalate <=> 2-Methylmaleate + H2O (R03896, EC 4.2.1.35). Catalysed by 3-isopropylmalate/(R)-2-methylmalate dehydratase large subunit: UMN179_00672; 3-isopropylmalate/(R)-2-methylmalate dehydratase small subunit: UMN179_00671.
(3) 2-Methylmaleate <=> D-erythro-3-Methylmalate. 2-Methylmaleate + H2O <=> D-erythro-3-Methylmalate (R03898, EC 4.2.1.35). Catalysed by 3-isopropylmalate/(R)-2-methylmalate dehydratase large subunit: UMN179_00672; 3-isopropylmalate/(R)-2-methylmalate dehydratase small subunit: UMN179_00671.
(4) D-erythro-3-Methylmalate <=> 2-Oxobutanoate. 2-Oxobutanoate + CO2 + NADH + H+ <=> D-erythro-3-Methylmalate + NAD+ (R00994, EC 1.1.1.85). Catalysed by 3-isopropylmalate dehydrogenase: UMN179_00673.

## Cysteine biosynthesis, methionine => cysteine (module M00609, partly present)
(1) L-Methionine <=> S-Adenosyl-L-methionine. Orthophosphate + Diphosphate + S-Adenosyl-L-methionine <=> ATP + L-Methionine + H2O (R00177, EC 2.5.1.6). Catalysed by S-adenosylmethionine synthetase: UMN179_00579.
(2) S-Adenosyl-L-methionine <=> S-Adenosyl-L-homocysteine. Reaction R10404. No gene is listed for this step.
(3) S-Adenosyl-L-homocysteine <=> S-Ribosyl-L-homocysteine. S-Adenosyl-L-homocysteine + H2O <=> S-Ribosyl-L-homocysteine + Adenine (R00194, EC 3.2.2.9). Catalysed by adenosylhomocysteine nucleosidase: UMN179_01885.
(4) S-Ribosyl-L-homocysteine <=> L-Homocysteine. S-Ribosyl-L-homocysteine <=> (S)-4,5-Dihydroxypentane-2,3-dione + L-Homocysteine (R01291, EC 4.4.1.21). Catalysed by S-ribosylhomocysteine lyase: UMN179_01516.
(5) L-Homocysteine <=> L-Cystathionine. Reaction R10305. No gene is listed for this step.
(6) L-Cystathionine <=> L-Cysteine. Reaction R01001. No gene is listed for this step.

## Thiamine biosynthesis, archaea, AIR (+ NAD+) => TMP/TPP (module M00896, partly present)
(1) Glycine + NAD+ <=> ADP-5-ethyl-4-methylthiazole-2-carboxylate. Reaction R12026. No gene is listed for this step.
(2) ADP-5-ethyl-4-methylthiazole-2-carboxylate <=> 2-(2-Carboxy-4-methylthiazol-5-yl)ethyl phosphate. Reaction R10711. No gene is listed for this step.
(3) New starting compound: Aminoimidazole ribotide <=> 4-Amino-2-methyl-5-(phosphooxymethyl)pyrimidine. Reaction R03472. No gene is listed for this step.
(4) 4-Amino-2-methyl-5-(phosphooxymethyl)pyrimidine <=> 4-Amino-5-hydroxymethyl-2-methylpyrimidine diphosphate. Reaction R04509 (UMN179_01808), as in step 3 of module M00899.
(5) 4-Amino-5-hydroxymethyl-2-methylpyrimidine diphosphate + 2-(2-Carboxy-4-methylthiazol-5-yl)ethyl phosphate <=> Thiamin monophosphate. 4-Amino-5-hydroxymethyl-2-methylpyrimidine diphosphate + 2-(2-Carboxy-4-methylthiazol-5-yl)ethyl phosphate <=> Thiamin monophosphate + Diphosphate + CO2 (R10712, EC 2.5.1.3). Catalysed by thiamine-phosphate pyrophosphorylase: UMN179_01807.
(6) Thiamin monophosphate <=> Thiamin diphosphate. ATP + Thiamin monophosphate <=> ADP + Thiamin diphosphate (R00617, EC 2.7.4.16). Catalysed by thiamine-monophosphate kinase: UMN179_00132.

## C10-C20 isoprenoid biosynthesis, bacteria (module M00364, partly present)
(1) Dimethylallyl diphosphate + Isopentenyl diphosphate <=> Geranyl diphosphate. Dimethylallyl diphosphate + Isopentenyl diphosphate <=> Diphosphate + Geranyl diphosphate (R01658, EC 2.5.1.1). Catalysed by farnesyl diphosphate synthase: UMN179_00024.
(2) Geranyl diphosphate + Isopentenyl diphosphate <=> trans,trans-Farnesyl diphosphate. Geranyl diphosphate + Isopentenyl diphosphate <=> Diphosphate + trans,trans-Farnesyl diphosphate (R02003, EC 2.5.1.10). Catalysed by farnesyl diphosphate synthase: UMN179_00024.
(3) trans,trans-Farnesyl diphosphate + Isopentenyl diphosphate <=> Geranylgeranyl diphosphate. Reaction R02061. No gene is listed for this step.

## Guanine ribonucleotide degradation, GMP => Urate (module M00959, partly present)
(1) GMP <=> Guanosine. GMP + H2O <=> Guanosine + Orthophosphate (R01227, EC 3.1.3.5). Catalysed by 5'/3'-nucleotidase: UMN179_01214; 5'-nucleotidase / UDP-sugar diphosphatase: UMN179_01557.
(2) Guanosine <=> Guanine. Guanosine + Orthophosphate <=> Guanine + alpha-D-Ribose 1-phosphate (R02147, EC 2.4.2.1). Catalysed by purine-nucleoside phosphorylase: UMN179_01755; purine-nucleoside/S-methyl-5'-thioadenosine phosphorylase / adenosine deaminase: UMN179_02023.
(3) Guanine <=> Xanthine. Reaction R01676. No gene is listed for this step.
(4) Xanthine <=> Urate. Reaction R02103 or R02107. No gene is listed for this step.

## GDP-DDmanHep biosynthesis, sedoheptulose-7P => GDP-DDmanHep (module M01028, partly present)
(1) Sedoheptulose 7-phosphate <=> D-glycero-alpha-D-manno-Heptose 7-phosphate (R09769, EC 5.3.1.28). Catalysed by D-sedoheptulose 7-phosphate isomerase: UMN179_02080.
(2) D-glycero-alpha-D-manno-Heptose 7-phosphate <=> D-glycero-alpha-D-manno-Heptose 1,7-bisphosphate. Reaction R09770. No gene is listed for this step.
(3) D-glycero-alpha-D-manno-Heptose 1,7-bisphosphate <=> D-glycero-alpha-D-manno-Heptose 1-phosphate. D-glycero-alpha-D-manno-Heptose 1,7-bisphosphate + H2O <=> D-glycero-alpha-D-manno-Heptose 1-phosphate + Orthophosphate (R09771, EC 3.1.3.83). Catalysed by D-glycero-D-manno-heptose 1,7-bisphosphate phosphatase: UMN179_00651.
(4) D-glycero-alpha-D-manno-Heptose 1-phosphate <=> GDP-D-glycero-alpha-D-manno-heptose. Reaction R09772. No gene is listed for this step.

## GDP-Man biosynthesis, Fru-6P => GDP-Man (module M01000, partly present)
(1) D-Fructose 6-phosphate <=> D-Mannose 6-phosphate. D-Mannose 6-phosphate <=> D-Fructose 6-phosphate (R00772, EC 5.3.1.8). Catalysed by mannose-6-phosphate isomerase: UMN179_00754.
(2) D-Mannose 6-phosphate <=> D-Mannose 1-phosphate (R01818, EC 5.4.2.8). Catalysed by phosphomannomutase: UMN179_01569.
(3) D-Mannose 1-phosphate <=> GDP-mannose. Reaction R00885. No gene is listed for this step.

## Further reactions
- 3-Hydroxypropionyl-CoA <=> Propenoyl-CoA. 3-Hydroxypropionyl-CoA <=> Propenoyl-CoA + H2O (R03045, EC 4.2.1.17). Catalysed by 3-hydroxyacyl-CoA dehydrogenase / enoyl-CoA hydratase / 3-hydroxybutyryl-CoA epimerase: UMN179_01473.
- Propenoyl-CoA <=> Propanoyl-CoA. Propanoyl-CoA + NADP+ <=> Propenoyl-CoA + NADPH + H+ (R00919, EC 1.3.1.-). Catalysed by acrylyl-CoA reductase (NADPH): UMN179_01183.
- Acetaldehyde <=> Acetyl-CoA. Acetaldehyde + CoA + NAD+ <=> Acetyl-CoA + NADH + H+ (R00228, EC 1.2.1.10). Catalysed by acetaldehyde dehydrogenase / alcohol dehydrogenase: UMN179_01404.
- 3-Oxo-OPC8-CoA <=> OPC6-CoA. OPC6-CoA + Acetyl-CoA <=> CoA + 3-Oxo-OPC8-CoA (R07891, EC 2.3.1.16). Catalysed by acetyl-CoA acyltransferase: UMN179_01472.
- 3-Oxo-OPC6-CoA <=> OPC4-CoA. OPC4-CoA + Acetyl-CoA <=> CoA + 3-Oxo-OPC6-CoA (R07895, EC 2.3.1.16). Catalysed by acetyl-CoA acyltransferase: UMN179_01472.
- 3-Oxo-OPC4-CoA <=> (+)-7-Isojasmonic acid CoA. (+)-7-Isojasmonic acid CoA + Acetyl-CoA <=> CoA + 3-Oxo-OPC4-CoA (R07899, EC 2.3.1.16). Catalysed by acetyl-CoA acyltransferase: UMN179_01472.
- 2-Oxoglutarate <=> L-Glutamate. L-Glutamate + NADP+ + H2O <=> 2-Oxoglutarate + Ammonia + NADPH + H+ (R00248, EC 1.4.1.13, 1.4.1.4). Catalysed by glutamate dehydrogenase (NADP+): UMN179_01912; glutamate synthase (NADPH) large chain: UMN179_00528; glutamate synthase (NADPH) small chain: UMN179_00527.
- D-Erythrose 4-phosphate + Glycerone phosphate <=> Sedoheptulose 1,7-bisphosphate. Sedoheptulose 1,7-bisphosphate <=> Glycerone phosphate + D-Erythrose 4-phosphate (R01829, EC 4.1.2.13). Catalysed by fructose-bisphosphate aldolase, class II: UMN179_01128.
- 5'-Methylthioadenosine <=> 5-Methylthio-D-ribose. 5'-Methylthioadenosine + H2O <=> Adenine + 5-Methylthio-D-ribose (R01401, EC 3.2.2.9). Catalysed by adenosylhomocysteine nucleosidase: UMN179_01885.
- 5'-Methylthioadenosine <=> S-Methyl-5-thio-D-ribose 1-phosphate. 5'-Methylthioadenosine + Orthophosphate <=> Adenine + S-Methyl-5-thio-D-ribose 1-phosphate (R01402, EC 2.4.2.28). Catalysed by purine-nucleoside/S-methyl-5'-thioadenosine phosphorylase / adenosine deaminase: UMN179_02023.
- Uroporphyrinogen III <=> Precorrin 2. 2 S-Adenosyl-L-methionine + Uroporphyrinogen III <=> 2 S-Adenosyl-L-homocysteine + Precorrin 2 (R03194, EC 2.1.1.107). Catalysed by uroporphyrin-III C-methyltransferase: UMN179_02213.
- 5-Oxopentanoate <=> Glutarate. 5-Oxopentanoate + NAD+ + H2O <=> Glutarate + NADH + H+ (R02401, EC 1.2.1.20). Catalysed by succinate-semialdehyde dehydrogenase / glutarate-semialdehyde dehydrogenase: UMN179_01161.
- L-Pipecolate <=> (S)-2,3,4,5-Tetrahydropyridine-2-carboxylate. (S)-2,3,4,5-Tetrahydropyridine-2-carboxylate <=> L-Pipecolate (R08414). Catalysed by L-pipecolate oxidase: UMN179_01970.
- L-2-Aminoadipate 6-semialdehyde <=> L-2-Aminoadipate (R13037). Catalysed by L-aminoadipate-semialdehyde dehydrogenase: UMN179_01968.
- L-2-Aminoadipate <=> 2-Oxoadipate. L-2-Aminoadipate + 2-Oxoglutarate <=> 2-Oxoadipate + L-Glutamate (R01939, EC 2.6.1.39). Catalysed by 2-aminoadipate transaminase: UMN179_01966.
- 2-Oxoadipate <=> (R)-2-Hydroxyglutarate. 2-Oxoadipate + Oxygen <=> (R)-2-Hydroxyglutarate + CO2 (R13011, EC 1.13.11.93). Catalysed by 2-oxoadipate dioxygenase/decarboxylase: UMN179_01967.
- (R)-2-Hydroxyglutarate <=> 2-Oxoglutarate (R13036, EC 1.1.-.-). Catalysed by (R)-2-hydroxyglutarate dehydrogenase: UMN179_00072.
- 2-Phosphoglycolate <=> Glycolate. 2-Phosphoglycolate + H2O <=> Glycolate + Orthophosphate (R01334, EC 3.1.3.18). Catalysed by phosphoglycolate phosphatase: UMN179_01675.
- Hydroxypyruvate <=> D-Glycerate. D-Glycerate + NADP+ <=> Hydroxypyruvate + NADPH + H+ (R01392, EC 1.1.1.79, 1.1.1.81). Catalysed by glyoxylate/hydroxypyruvate/2-ketogluconate reductase: UMN179_01694.
- Glycine <=> Ammonia. Glycine + Tetrahydrofolate + NAD+ <=> 5,10-Methylenetetrahydrofolate + Ammonia + CO2 + NADH + H+ (R01221, EC 1.4.1.27). Catalysed by dihydrolipoyl dehydrogenase: UMN179_02185.
- Uridine <=> alpha-D-Ribose 1-phosphate. Uridine + Orthophosphate <=> Uracil + alpha-D-Ribose 1-phosphate (R01876, EC 2.4.2.3). Catalysed by uridine phosphorylase: UMN179_00832.
- D-Ribulose 1-phosphate <=> Glycerone phosphate. D-Ribulose 1-phosphate <=> Glycerone phosphate + Glycolaldehyde (R12696, EC 4.1.2.17). Catalysed by L-fuculose-phosphate aldolase: UMN179_01240.
- Adenylyl-[sulfur-carrier protein] <=> Thiocarboxy-[sulfur-carrier protein]. [Enzyme]-S-sulfanylcysteine + Adenylyl-[sulfur-carrier protein] + Reduced acceptor <=> AMP + Thiocarboxy-[sulfur-carrier protein] + [Enzyme]-cysteine + Acceptor (R07461, EC 2.8.1.4). Catalysed by tRNA uracil 4-sulfurtransferase: UMN179_00022.
- D-Xylulose <=> D-Xylulose 5-phosphate. ATP + D-Xylulose <=> ADP + D-Xylulose 5-phosphate (R01639, EC 2.7.1.17). Catalysed by xylulokinase: UMN179_00561.
- 5-Carboxy-2-pentenoyl-CoA <=> (3S)-3-Hydroxyadipyl-CoA. 5-Carboxy-2-pentenoyl-CoA + H2O <=> (3S)-3-Hydroxyadipyl-CoA (R06942, EC 4.2.1.17). Catalysed by 3-hydroxyacyl-CoA dehydrogenase / enoyl-CoA hydratase / 3-hydroxybutyryl-CoA epimerase: UMN179_01473.
- (3S)-3-Hydroxyadipyl-CoA <=> 3-Oxoadipyl-CoA. (3S)-3-Hydroxyadipyl-CoA + NAD+ <=> 3-Oxoadipyl-CoA + NADH + H+ (R06941, EC 1.1.1.35). Catalysed by 3-hydroxyacyl-CoA dehydrogenase / enoyl-CoA hydratase / 3-hydroxybutyryl-CoA epimerase: UMN179_01473.
- 3-Oxoadipyl-CoA <=> Succinyl-CoA. Succinyl-CoA + Acetyl-CoA <=> CoA + 3-Oxoadipyl-CoA (R00829, EC 2.3.1.16). Catalysed by acetyl-CoA acyltransferase: UMN179_01472.
- Coproporphyrin III <=> Fe-coproporphyrin III. Fe-coproporphyrin III + 2 H+ <=> Coproporphyrin III + Fe2+ (R11329, EC 4.99.1.9). Catalysed by protoporphyrin/coproporphyrin ferrochelatase: UMN179_00074.
- Nicotinate D-ribonucleotide <=> Deamino-NAD+. ATP + Nicotinate D-ribonucleotide <=> Diphosphate + Deamino-NAD+ (R03005, EC 2.7.7.1). Catalysed by HTH-type transcriptional regulator, transcriptional repressor of NAD biosynthesis genes: UMN179_01273.
- L-Leucine <=> 4-Methyl-2-oxopentanoate. L-Leucine + 2-Oxoglutarate <=> 4-Methyl-2-oxopentanoate + L-Glutamate (R01090, EC 2.6.1.42). Catalysed by branched-chain amino acid aminotransferase: UMN179_00271.
- Oxaloacetate <=> L-Aspartate. L-Aspartate + 2-Oxoglutarate <=> Oxaloacetate + L-Glutamate (R00355, EC 2.6.1.1). Catalysed by aspartate aminotransferase: UMN179_02246.
- Pyruvate <=> L-Alanine. L-Alanine + 2-Oxoglutarate <=> Pyruvate + L-Glutamate (R00258, EC 2.6.1.2). Catalysed by alanine-synthesizing transaminase: UMN179_01419.
- N-Acetyl-L-citrulline <=> L-Citrulline. N-Acetyl-L-citrulline + H2O <=> Acetate + L-Citrulline (R09107, EC 3.5.1.16). Catalysed by acetylornithine deacetylase: UMN179_01253.
- Anthraniloyl-CoA <=> 2-Methylquinolin-4-ol. Anthraniloyl-CoA + 2 Malonyl-CoA <=> 2-Methylquinolin-4-ol + 3 CO2 + 3 CoA (R12049, EC 2.3.1.-). Catalysed by acyl carrier protein: UMN179_00975.
- Indoleglycerol phosphate <=> Indole. Indoleglycerol phosphate <=> Indole + D-Glyceraldehyde 3-phosphate (R02340, EC 4.2.1.20). Catalysed by tryptophan synthase alpha chain: UMN179_00016; tryptophan synthase beta chain: UMN179_00017.
- Acetate <=> Acetyl-CoA. ATP + Acetate + CoA <=> AMP + Diphosphate + Acetyl-CoA (R00235, EC 6.2.1.1). Catalysed by acetyl-CoA synthetase: UMN179_00520, UMN179_00525.
- 5,10-Methylenetetrahydrofolate <=> 5-Methyltetrahydrofolate. 5-Methyltetrahydrofolate + NAD+ <=> 5,10-Methylenetetrahydrofolate + NADH + H+ (R07168, EC 1.5.1.54). Catalysed by methylenetetrahydrofolate reductase (NADH): UMN179_00139.
- 2-Oxo-3-hydroxy-4-phosphobutanoate <=> O-Phospho-4-hydroxy-L-threonine. O-Phospho-4-hydroxy-L-threonine + 2-Oxoglutarate <=> 2-Oxo-3-hydroxy-4-phosphobutanoate + L-Glutamate (R05085, EC 2.6.1.52). Catalysed by phosphoserine aminotransferase: UMN179_02056.
- Thiamin monophosphate <=> Thiamine. Thiamin monophosphate + H2O <=> Thiamine + Orthophosphate (R02135, EC 3.1.3.1, 3.1.3.100). Catalysed by alkaline phosphatase: UMN179_00454; ribosome biogenesis GTPase / thiamine phosphate phosphatase: UMN179_01982.
- 2-trans,6-trans-Farnesal <=> Farnesoic acid. 2-trans,6-trans-Farnesal + NAD+ + H2O <=> Farnesoic acid + NADH + H+ (R08146, EC 1.2.1.3). Catalysed by aldehyde dehydrogenase (NAD+): UMN179_01656.
- L-Threonine <=> 2-Oxobutanoate. L-Threonine <=> 2-Oxobutanoate + Ammonia (R00996, EC 4.3.1.19). Catalysed by threonine dehydratase: UMN179_01403.
- 7,8-Dihydroneopterin 3'-triphosphate <=> 6-Pyruvoyltetrahydropterin. 7,8-Dihydroneopterin 3'-triphosphate <=> 6-Pyruvoyltetrahydropterin + Triphosphate (R04286, EC 4.2.3.12). Catalysed by 6-pyruvoyltetrahydropterin/6-carboxytetrahydropterin synthase: UMN179_00541.
- N-Acetyl-D-mannosamine <=> N-Acetyl-D-mannosamine 6-phosphate. ATP + N-Acetyl-D-mannosamine <=> ADP + N-Acetyl-D-mannosamine 6-phosphate (R02705, EC 2.7.1.60). Catalysed by N-acylmannosamine kinase: UMN179_02257.
- N-Acetylneuraminate <=> CMP-N-acetylneuraminate. CTP + N-Acetylneuraminate <=> Diphosphate + CMP-N-acetylneuraminate (R01117, EC 2.7.7.43). Catalysed by N-acylneuraminate cytidylyltransferase: UMN179_00299.
- (2R)-3-Sulfolactate <=> 3-Sulfopyruvate. (2R)-3-Sulfolactate + NAD+ <=> 3-Sulfopyruvate + NADH + H+ (R07136, EC 1.1.1.37). Catalysed by malate dehydrogenase: UMN179_00272.
- L-Aspartate 4-semialdehyde <=> L-2,4-Diaminobutanoate. L-Glutamate + L-Aspartate 4-semialdehyde <=> 2-Oxoglutarate + L-2,4-Diaminobutanoate (R06977, EC 2.6.1.76). Catalysed by diaminobutyrate-2-oxoglutarate transaminase: UMN179_01756.
- 3-Oxopropanoate <=> Acetyl-CoA. 3-Oxopropanoate + CoA + NAD+ <=> Acetyl-CoA + CO2 + NADH + H+ (R00705, EC 1.2.1.18, 1.2.1.27). Catalysed by malonate-semialdehyde dehydrogenase (acetylating) / methylmalonate-semialdehyde dehydrogenase: UMN179_01458.
- 3-Oxopropanoate <=> Acetyl-CoA. 3-Oxopropanoate + CoA + NADP+ <=> Acetyl-CoA + CO2 + NADPH + H+ (R00706, EC 1.2.1.18). Catalysed by malonate-semialdehyde dehydrogenase (acetylating) / methylmalonate-semialdehyde dehydrogenase: UMN179_01458.
- O-Phospho-L-homoserine <=> L-Threonine. O-Phospho-L-homoserine + H2O <=> L-Threonine + Orthophosphate (R01466, EC 4.2.3.1). Catalysed by threonine synthase: UMN179_01890.
- Reduced FMN <=> FMN. Reduced FMN + NAD+ <=> FMN + NADH + H+ (R05705, EC 1.5.1.36). Catalysed by flavin reductase (NADH): UMN179_01465.
- Ascorbate <=> L-Ascorbate 6-phosphate. Protein N(pi)-phospho-L-histidine + Ascorbate <=> Protein histidine + L-Ascorbate 6-phosphate (R07671, EC 2.7.1.194). Catalysed by ascorbate PTS system EIIA or EIIAB component: UMN179_01181; ascorbate PTS system EIIB component: UMN179_01180; ascorbate PTS system EIIC component: UMN179_01179.
- 1-Dephospho-KDO2-lipid A <=> 1-PEtN-KDO2-lipid A. Phosphatidylethanolamine + 1-Dephospho-KDO2-lipid A <=> Diacylglycerol + 1-PEtN-KDO2-lipid A (R12202, EC 2.7.8.43). Catalysed by lipid A ethanolaminephosphotransferase: UMN179_00927.
- L-Serine <=> Pyruvate. L-Serine <=> Pyruvate + Ammonia (R00220, EC 4.3.1.17, 4.3.1.19). Catalysed by L-serine dehydratase: UMN179_00035; threonine dehydratase: UMN179_01403.
- 3-Aminopropanal <=> beta-Alanine. 3-Aminopropanal + NAD+ + H2O <=> beta-Alanine + NADH + H+ (R00904, EC 1.2.1.3). Catalysed by aldehyde dehydrogenase (NAD+): UMN179_01656.
- 8-Amino-7-(carboxyamino)nonanoate <=> Dethiobiotin. 8-Amino-7-(carboxyamino)nonanoate + ATP <=> Dethiobiotin + ADP + Orthophosphate (R12934, EC 6.3.3.3). Catalysed by dethiobiotin synthetase: UMN179_00069, UMN179_02205.
- dTDP-glucose <=> dTDP-4-oxo-6-deoxy-D-glucose. dTDP-glucose <=> dTDP-4-oxo-6-deoxy-D-glucose + H2O (R06513, EC 4.2.1.46). Catalysed by dTDP-glucose 4,6-dehydratase: UMN179_02144.
- L-Glutamate + L-Cysteine <=> gamma-L-Glutamyl-L-cysteine. ATP + L-Glutamate + L-Cysteine <=> ADP + Orthophosphate + gamma-L-Glutamyl-L-cysteine (R00894, EC 6.3.2.2). Catalysed by glutamate---cysteine ligase / glutathione synthase: UMN179_00678.
- Decaprenol phosphate + UDP-N-acetyl-D-glucosamine <=> GlcNAc-pyrophosphoryldecaprenol. UDP-N-acetyl-D-glucosamine + Decaprenol phosphate <=> UMP + GlcNAc-pyrophosphoryldecaprenol (R12075, EC 2.7.8.35). Catalysed by UDP-GlcNAc:undecaprenyl-phosphate/decaprenyl-phosphate GlcNAc-1-phosphate transferase: UMN179_00583.
- S-Adenosyl-L-methionine <=> S-Adenosyl-L-homocysteine. S-Adenosyl-L-methionine + DNA cytosine <=> S-Adenosyl-L-homocysteine + 5-Methylcytosine in DNA (R04858, EC 2.1.1.37). Catalysed by DNA (cytosine-5)-methyltransferase 1: UMN179_00203.
- 1D-myo-Inositol 3-phosphate <=> myo-Inositol. 1D-myo-Inositol 3-phosphate + H2O <=> myo-Inositol + Orthophosphate (R01187, EC 3.1.3.25). Catalysed by myo-inositol-1(or 4)-monophosphatase: UMN179_01683, UMN179_01782.
- N4-Acetylaminobutanal <=> 4-Acetamidobutanoate. N4-Acetylaminobutanal + NAD+ + H2O <=> 4-Acetamidobutanoate + NADH + H+ (R05050, EC 1.2.1.3). Catalysed by aldehyde dehydrogenase (NAD+): UMN179_01656.
- 6-Phospho-D-gluconate <=> 2-Dehydro-3-deoxy-6-phospho-D-gluconate. 6-Phospho-D-gluconate <=> 2-Dehydro-3-deoxy-6-phospho-D-gluconate + H2O (R02036, EC 4.2.1.12). Catalysed by phosphogluconate dehydratase: UMN179_00741.
- (S)-Malate <=> Pyruvate + CO2. (S)-Malate + NADP+ <=> Pyruvate + CO2 + NADPH + H+ (R00216, EC 1.1.1.40). Catalysed by malate dehydrogenase (oxaloacetate-decarboxylating)(NADP+): UMN179_00591.
- Dihydrolipoylprotein <=> Lipoylprotein. Dihydrolipoylprotein + NAD+ <=> Lipoylprotein + NADH + H+ (R03815, EC 1.8.1.4). Catalysed by dihydrolipoyl dehydrogenase: UMN179_02185.
- sn-Glycerol 3-phosphate <=> 1-Acyl-sn-glycerol 3-phosphate. sn-Glycerol 3-phosphate + Acyl-CoA <=> 1-Acyl-sn-glycerol 3-phosphate + CoA (R00851, EC 2.3.1.15). Catalysed by glycerol-3-phosphate O-acyltransferase: UMN179_00764.
- 1-Acyl-sn-glycerol 3-phosphate <=> Phosphatidate. Phosphatidate + CoA <=> 1-Acyl-sn-glycerol 3-phosphate + Acyl-CoA (R02241, EC 2.3.1.51). Catalysed by 1-acyl-sn-glycerol-3-phosphate acyltransferase: UMN179_00610.
- 2,5-Dioxopentanoate <=> 2-Oxoglutarate. 2,5-Dioxopentanoate + NADP+ + H2O <=> 2-Oxoglutarate + NADPH + H+ (R00264, EC 1.2.1.3). Catalysed by aldehyde dehydrogenase (NAD+): UMN179_01656.
- (S)-1-Pyrroline-5-carboxylate <=> L-Proline. L-Proline + NAD+ <=> (S)-1-Pyrroline-5-carboxylate + NADH + H+ (R01248, EC 1.5.1.2). Catalysed by pyrroline-5-carboxylate reductase: UMN179_01428.
- 1,6-Anhydro-N-acetyl-beta-muramate <=> N-Acetylmuramic acid 6-phosphate. ATP + 1,6-Anhydro-N-acetyl-beta-muramate + H2O <=> ADP + N-Acetylmuramic acid 6-phosphate (R12755, EC 2.7.1.170). Catalysed by anhydro-N-acetylmuramic acid kinase: UMN179_01318.
- L-Arogenate <=> L-Phenylalanine. L-Arogenate <=> L-Phenylalanine + H2O + CO2 (R00691, EC 4.2.1.51). Catalysed by chorismate mutase / prephenate dehydratase: UMN179_01396.
- N-Acetyl-D-glucosamine <=> N-Acetyl-D-glucosamine 6-phosphate. ATP + N-Acetyl-D-glucosamine <=> ADP + N-Acetyl-D-glucosamine 6-phosphate (R01201, EC 2.7.1.59). Catalysed by N-acetylglucosamine kinase: UMN179_00710.
- gamma-L-Glutamyl-L-cysteine <=> Glutathione. ATP + gamma-L-Glutamyl-L-cysteine + Glycine <=> ADP + Orthophosphate + Glutathione (R00497, EC 6.3.2.3). Catalysed by glutamate---cysteine ligase / glutathione synthase: UMN179_00678.
- Nitrite <=> Ammonia. Ammonia + 2 H2O + 6 Ferricytochrome c <=> Nitrite + 6 Ferrocytochrome c + 6 H+ (R05712, EC 1.7.2.2). Catalysed by nitrite reductase (cytochrome c-552): UMN179_01708.
- Starch <=> D-Glucose 1-phosphate. Starch + Orthophosphate <=> Amylose + D-Glucose 1-phosphate (R02111, EC 2.4.1.1). Catalysed by glycogen phosphorylase: UMN179_00173; glycogen debranching enzyme: UMN179_00043.
- UDP-alpha-D-galactose <=> UDP-alpha-D-galactofuranose (R00505, EC 5.4.99.9). Catalysed by UDP-galactopyranose mutase: UMN179_02141.
- Hexadecanoic acid <=> Palmitoyl-CoA. ATP + Hexadecanoic acid + CoA <=> AMP + Palmitoyl-CoA + Diphosphate (R01280, EC 6.2.1.3). Catalysed by long-chain-fatty-acid---CoA ligase: UMN179_00122, UMN179_02152.
- D-Ribose 5-phosphate <=> 5-Phospho-alpha-D-ribose 1-diphosphate. ATP + D-Ribose 5-phosphate <=> AMP + 5-Phospho-alpha-D-ribose 1-diphosphate (R01049, EC 2.7.6.1). Catalysed by ribose-phosphate pyrophosphokinase: UMN179_02279.
- D-Ribose 5-phosphate + D-Glyceraldehyde 3-phosphate + L-Glutamine <=> Pyridoxal phosphate. D-Ribose 5-phosphate + D-Glyceraldehyde 3-phosphate + L-Glutamine <=> Pyridoxal phosphate + L-Glutamate + 3 H2O + Orthophosphate (R10089, EC 4.3.3.6). Catalysed by pyridoxal 5'-phosphate synthase pdxS subunit: UMN179_00618; pyridoxal 5'-phosphate synthase pdxT subunit: UMN179_00617.
- 2-Oxoadipate <=> Glutaryl-CoA. 2-Oxoadipate + CoA + NAD+ <=> Glutaryl-CoA + CO2 + NADH + H+ (R01933, EC 1.2.1.-). Catalysed by dihydrolipoyl dehydrogenase: UMN179_02185; 2-oxoglutarate dehydrogenase E2 component (dihydrolipoamide succinyltransferase): UMN179_00395.
- Malonyl-[acyl-carrier protein] + Hexadecanoyl-[acp] <=> 3-Oxostearoyl-[acp]. Hexadecanoyl-[acp] + Malonyl-[acyl-carrier protein] <=> 3-Oxostearoyl-[acp] + Acyl-carrier protein + CO2 (R07762, EC 2.3.1.41). Catalysed by 3-oxoacyl-[acyl-carrier-protein] synthase I: UMN179_00311.
- 3-Oxostearoyl-[acp] <=> (3R)-3-Hydroxyoctadecanoyl-[acyl-carrier protein]. 3-Oxostearoyl-[acp] + NADPH + H+ <=> (3R)-3-Hydroxyoctadecanoyl-[acyl-carrier protein] + NADP+ (R07763, EC 1.1.1.100). Catalysed by 3-oxoacyl-[acyl-carrier protein] reductase: UMN179_00974.
- (3R)-3-Hydroxyoctadecanoyl-[acyl-carrier protein] <=> (2E)-Octadecenoyl-[acp]. (3R)-3-Hydroxyoctadecanoyl-[acyl-carrier protein] <=> (2E)-Octadecenoyl-[acp] + H2O (R07764, EC 2.3.1.-, 4.2.1.-). Catalysed by 3-hydroxyacyl-[acyl-carrier-protein] dehydratase: UMN179_01878.
- (2E)-Octadecenoyl-[acp] <=> Octadecanoyl-[acyl-carrier protein]. (2E)-Octadecenoyl-[acp] + NADH + H+ <=> Octadecanoyl-[acyl-carrier protein] + NAD+ (R07765, EC 1.3.1.9). Catalysed by enoyl-[acyl-carrier protein] reductase I: UMN179_01854.
- CoA <=> Acyl-carrier protein. CoA + Apo-[acyl-carrier protein] <=> Adenosine 3',5'-bisphosphate + Acyl-carrier protein (R01625, EC 2.7.8.-). Catalysed by 4'-phosphopantetheinyl transferase: UMN179_01478.
- Pantetheine 4'-phosphate <=> Dephospho-CoA. Dephospho-CoA + H2O <=> Pantetheine 4'-phosphate + AMP (R03036, EC 3.6.1.9). Catalysed by nucleoside triphosphate diphosphatase: UMN179_00925.
- (S)-3-Hydroxybutanoyl-CoA <=> (R)-3-Hydroxybutanoyl-CoA (R03276, EC 5.1.2.3). Catalysed by 3-hydroxyacyl-CoA dehydrogenase / enoyl-CoA hydratase / 3-hydroxybutyryl-CoA epimerase: UMN179_01473.
- 3-Oxopropanoate <=> beta-Alanine. beta-Alanine + 2-Oxoglutarate <=> 3-Oxopropanoate + L-Glutamate (R00908, EC 2.6.1.19). Catalysed by 4-aminobutyrate aminotransferase: UMN179_01163.
- Propanoyl-CoA <=> Propanoyl phosphate. Propanoyl-CoA + Orthophosphate <=> Propanoyl phosphate + CoA (R00921, EC 2.3.1.8). Catalysed by phosphate acetyltransferase: UMN179_02477.
- Propanoyl-CoA <=> 2-Methylacetoacetyl-CoA. Propanoyl-CoA + Acetyl-CoA <=> CoA + 2-Methylacetoacetyl-CoA (R00927, EC 2.3.1.16). Catalysed by acetyl-CoA acyltransferase: UMN179_01472.
- Fumarate <=> L-Aspartate. L-Aspartate <=> Fumarate + Ammonia (R00490, EC 4.3.1.1). Catalysed by aspartate ammonia-lyase: UMN179_00830.
- L-Glutamate <=> L-Glutamine. L-Glutamine + H2O <=> L-Glutamate + Ammonia (R00256, EC 6.3.5.5). Catalysed by carbamoyl-phosphate synthase large subunit: UMN179_00875; carbamoyl-phosphate synthase small subunit: UMN179_00874.
- L-Glutamate <=> D-Glutamate (R00260, EC 5.1.1.3). Catalysed by glutamate racemase: UMN179_00892.
- 2-Oxoglutarate <=> L-Glutamate. 2 L-Glutamate + NADP+ <=> L-Glutamine + 2-Oxoglutarate + NADPH + H+ (R00114, EC 1.4.1.13). Catalysed by glutamate synthase (NADPH) large chain: UMN179_00528; glutamate synthase (NADPH) small chain: UMN179_00527.
- L-Glutamate <=> (S)-1-Pyrroline-5-carboxylate. (S)-1-Pyrroline-5-carboxylate + NAD+ + 2 H2O <=> L-Glutamate + NADH + H+ (R00707, EC 1.2.1.88). Catalysed by RHH-type transcriptional regulator, proline utilization regulon repressor / proline dehydrogenase / delta 1-pyrroline-5-carboxylate dehydrogenase: UMN179_00733.
- Glyoxylate <=> Glycolate. Glycolate + NADP+ <=> Glyoxylate + NADPH + H+ (R00465, EC 1.1.1.79). Catalysed by glyoxylate/hydroxypyruvate/2-ketogluconate reductase: UMN179_01694.
- (4R)-4-Hydroxy-2-oxoglutarate <=> L-erythro-4-Hydroxyglutamate. L-erythro-4-Hydroxyglutamate + 2-Oxoglutarate <=> (4R)-4-Hydroxy-2-oxoglutarate + L-Glutamate (R05052, EC 2.6.1.1). Catalysed by aspartate aminotransferase: UMN179_02246.
- L-erythro-4-Hydroxyglutamate <=> L-1-Pyrroline-3-hydroxy-5-carboxylate. L-1-Pyrroline-3-hydroxy-5-carboxylate + NAD+ + 2 H2O <=> L-erythro-4-Hydroxyglutamate + NADH + H+ (R04444, EC 1.2.1.88). Catalysed by RHH-type transcriptional regulator, proline utilization regulon repressor / proline dehydrogenase / delta 1-pyrroline-5-carboxylate dehydrogenase: UMN179_00733.
- L-erythro-4-Hydroxyglutamate <=> L-1-Pyrroline-3-hydroxy-5-carboxylate. L-1-Pyrroline-3-hydroxy-5-carboxylate + NADP+ + 2 H2O <=> L-erythro-4-Hydroxyglutamate + NADPH + H+ (R04445, EC 1.2.1.88). Catalysed by RHH-type transcriptional regulator, proline utilization regulon repressor / proline dehydrogenase / delta 1-pyrroline-5-carboxylate dehydrogenase: UMN179_00733.
- L-erythro-4-Hydroxyglutamate <=> L-4-Hydroxyglutamate semialdehyde. L-erythro-4-Hydroxyglutamate + NADH + H+ <=> L-4-Hydroxyglutamate semialdehyde + NAD+ + H2O (R05051, EC 1.2.1.88). Catalysed by RHH-type transcriptional regulator, proline utilization regulon repressor / proline dehydrogenase / delta 1-pyrroline-5-carboxylate dehydrogenase: UMN179_00733.
- Pyridoxine <=> Pyridoxine phosphate. ATP + Pyridoxine <=> ADP + Pyridoxine phosphate (R01909, EC 2.7.1.35). Catalysed by pyridoxine kinase: UMN179_02107.
- Pyridoxine <=> Pyridoxine phosphate. Pyridoxine + Orthophosphate <=> Pyridoxine phosphate + H2O (R01911, EC 3.1.3.74). Catalysed by sugar-phosphatase / pyridoxal phosphatase: UMN179_01399.
- Ammonia <=> Hydroxylamine. Ammonia + NAD+ + H2O <=> Hydroxylamine + NADH + H+ (R00143, EC 1.7.99.1). Catalysed by hydroxylamine reductase: UMN179_01361.
- Acetate <=> Acetyl adenylate. ATP + Acetate <=> Diphosphate + Acetyl adenylate (R00316, EC 6.2.1.1). Catalysed by acetyl-CoA synthetase: UMN179_00520, UMN179_00525.
- Acetyl adenylate <=> Acetyl-CoA. Acetyl adenylate + CoA <=> AMP + Acetyl-CoA (R00236, EC 6.2.1.1). Catalysed by acetyl-CoA synthetase: UMN179_00520, UMN179_00525.
- Acetaldehyde <=> Acetate. Acetaldehyde + NAD+ + H2O <=> Acetate + NADH + H+ (R00710, EC 1.2.1.3). Catalysed by aldehyde dehydrogenase (NAD+): UMN179_01656.
- (R)-Lactate <=> Methylglyoxal. (R)-Lactate <=> Methylglyoxal + H2O (R09796, EC 4.2.1.130). Catalysed by D-lactate dehydratase / protein deglycase: UMN179_01029.
- Acetyl phosphate <=> Acetate. Acetyl phosphate + H2O <=> Acetate + Orthophosphate (R00317, EC 3.6.1.7). Catalysed by acylphosphatase: UMN179_00284.
- Pyruvate <=> Acetyl-CoA. Pyruvate + CoA + NAD+ <=> Acetyl-CoA + CO2 + NADH + H+ (R00209, EC 1.2.1.104). Catalysed by pyruvate dehydrogenase E1 component: UMN179_02183; dihydrolipoyl dehydrogenase: UMN179_02185; pyruvate dehydrogenase E2 component (dihydrolipoyllysine-residue acetyltransferase): UMN179_02184.
- Pyruvate <=> Acetyl-CoA. Acetyl-CoA + Formate <=> CoA + Pyruvate (R00212, EC 2.3.1.54). Catalysed by formate C-acetyltransferase: UMN179_01913.
- Pyruvate <=> (S)-Lactate. (S)-Lactate + NAD+ <=> Pyruvate + NADH + H+ (R00703, EC 1.1.1.27). Catalysed by L-lactate dehydrogenase: UMN179_01026.
- Pyruvate <=> (R)-Lactate. (R)-Lactate + NAD+ <=> Pyruvate + NADH + H+ (R00704, EC 1.1.1.28). Catalysed by D-lactate dehydrogenase (quinone): UMN179_01986; D-lactate dehydrogenase: UMN179_01469.
- Pyruvate <=> L-Cysteine. L-Cysteine + H2O <=> Hydrogen sulfide + Pyruvate + Ammonia (R00782, EC 4.4.1.13). Catalysed by cysteine-S-conjugate beta-lyase: UMN179_01700.
- L-Cystine <=> Thiocysteine. L-Cystine + H2O <=> Pyruvate + Ammonia + Thiocysteine (R02408, EC 4.4.1.13). Catalysed by cysteine-S-conjugate beta-lyase: UMN179_01700.
- L-Cysteate <=> 3-Sulfopyruvate. L-Cysteate + 2-Oxoglutarate <=> 3-Sulfopyruvate + L-Glutamate (R02433, EC 2.6.1.1). Catalysed by aspartate aminotransferase: UMN179_02246.
- D-Alanine <=> D-Alanyl-D-alanine. ATP + 2 D-Alanine <=> ADP + Orthophosphate + D-Alanyl-D-alanine (R01150, EC 6.3.2.4). Catalysed by D-alanine-D-alanine ligase: UMN179_00469.
- 3-Sulfinylpyruvate <=> 3-Sulfino-L-alanine. 3-Sulfino-L-alanine + 2-Oxoglutarate <=> 3-Sulfinylpyruvate + L-Glutamate (R02619, EC 2.6.1.1). Catalysed by aspartate aminotransferase: UMN179_02246.
- L-Cysteine + [Enzyme]-cysteine <=> [Enzyme]-S-sulfanylcysteine. [Enzyme]-cysteine + L-Cysteine <=> [Enzyme]-S-sulfanylcysteine + L-Alanine (R07460, EC 2.8.1.7). Catalysed by cysteine desulfurase: UMN179_01785.
- Pyruvate <=> (R)-Lactate. (R)-Lactate + Quinone <=> Pyruvate + Hydroquinone (R11591, EC 1.1.5.12). Catalysed by D-lactate dehydrogenase (quinone): UMN179_01986.
- Mercaptopyruvate <=> L-Cysteine. L-Cysteine + 2-Oxoglutarate <=> Mercaptopyruvate + Glutamate (R00896, EC 2.6.1.1). Catalysed by aspartate aminotransferase: UMN179_02246.
